FNEB6-bin-1 (celawson87/reverseEcology): Porphyrin and chlorophyll metabolism
Organism: an organism or community that the file does not name
4 reactions and 4 genes.
The model file names no subsystems; reactions are grouped by the subsystem or pathway that their identifiers have in BiGG, VMH, KEGG or MetaCyc, so a group may be only a fragment of its pathway.

reaction | equation | compartment | EC | gene rule | PMID
L-Glutamate:tRNA(Glu) ligase (AMP-forming) | ATP + L-Glutamate + tRNA-Glu => PPi + AMP + H+ + L-Glutamyl-tRNA-Glu | cytosol | 6.1.1.17, 6.1.1.24 | FNEB6-bin-1_CDS_3045 | -
(S)-4-Amino-5-oxopentanoate 4,5-aminomutase | 5-Aminolevulinate <=> L-Glutamate1-semialdehyde | cytosol | 5.4.3.8 | FNEB6-bin-1_CDS_2958 | -
protoheme IX farnesyltransferase | H2O + Heme + Farnesyldiphosphate <=> PPi + H+ + hemeO | cytosol | 2.5.1.- | FNEB6-bin-1_CDS_1636 | -
Coproporphyrinogen:oxygen oxidoreductase(decarboxylating) | O2 + 2 H+ + CoproporphyrinogenIII <=> 2 H2O + 2 CO2 + ProtoporphyrinogenIX | cytosol | 1.3.3.3 | FNEB6-bin-1_CDS_3054 | -